Folate biosynthesis in Cronobacter sakazakii
Subsystem of KBase model GCF_000982825.1, a genome-scale metabolic model of Cronobacter sakazakii. It holds 15 reactions and 10 genes.
The model file names no subsystems; reactions are grouped by the subsystem or pathway that their identifiers have in BiGG, VMH, KEGG or MetaCyc, so a group may be only a fragment of its pathway.

reaction | equation | compartment | EC | gene rule | PMID
rxn01313_c0: 5,6,7,8-tetrahydrobiopterin:NAD+ oxidoreductase | NADH + H+ + Dihydrobiopterin ⇌ NAD + Tetrahydrobiopterin | cytosol | 1.5.1.34, 1.6.99.7 | CSK29544_RS15525 | -
rxn01314_c0: 5,6,7,8-tetrahydrobiopterin:NADP+ oxidoreductase | NADPH + H+ + Dihydrobiopterin ⇌ NADP + Tetrahydrobiopterin | cytosol | 1.5.1.34 | CSK29544_RS15525 | -
rxn01257_c0: chorismate:L-glutamine aminotransferase | L-Glutamine + Chorismate ⇌ L-Glutamate + ADC | cytosol | 2.6.1.85 | CSK29544_RS06255 or CSK29544_RS14105 or CSK29544_RS13535 | -
rxn01603_c0: 7,8-dihydropteroate:L-glutamate ligase (ADP-forming) | ATP + L-Glutamate + Dihydropteroate → ADP + Phosphate + H+ + Dihydrofolate | cytosol | 6.3.2.12, 6.3.2.17 | CSK29544_RS10955 | -
rxn00689_c0: Tetrahydrofolate:L-glutamate gamma-ligase (ADP-forming) | ATP + L-Glutamate + Tetrahydrofolate → ADP + Phosphate + H+ + THF-L-glutamate | cytosol | 6.3.2.17 | CSK29544_RS10955 | -
rxn03841_c0: 4-amino-4-deoxychorismate pyruvate-lyase | ADC → Pyruvate + H+ + ABEE | cytosol | 4.1.3.38 | CSK29544_RS17655 | -
rxn02201_c0: 2-amino-4-hydroxy-6-hydroxymethyl-7,8-dihydropteridine-diphosphate:4-aminobenzoate 2-amino-4-hydroxydihydropteridine-6-methenyltransferase | ABEE + 2-Amino-4-hydroxy-6-hydroxymethyl-7-8-dihydropteridinediphosphate → PPi + H+ + Dihydropteroate | cytosol | 2.5.1.15 | CSK29544_RS02595 | -
rxn02200_c0: 2-amino-4-hydroxy-6-hydroxymethyl-7,8-dihydropteridine:4-aminobenzoate 2-amino-4-hydroxydihydropteridine-6-methenyltransferase | ABEE + 6-hydroxymethyl dihydropterin ⇌ H2O + Dihydropteroate | cytosol | 2.5.1.15 | CSK29544_RS02595 | -
rxn00302_c0: GTP 8,9-hydrolase | H2O + GTP → Formamidopyrimidine nucleoside triphosphate | cytosol | 3.5.4.16 | CSK29544_RS11890 | -
rxn03419_c0: formamidopyrimidine nucleoside triphosphate amidohydrolase | H2O + Formamidopyrimidine nucleoside triphosphate ⇌ Formate + H+ + 2,5-Diaminopyrimidine nucleoside triphosphate | cytosol | 3.5.4.16 | CSK29544_RS11890 | -
rxn03421_c0: 2,5-Diaminopyrimidine nucleoside triphosphate mutase | 2,5-Diaminopyrimidine nucleoside triphosphate ⇌ 2,5-Diamino-6-(5'-triphosphoryl-3',4'-trihydroxy-2'-oxopentyl)- amino-4-oxopyrimidine | cytosol | 3.5.4.16 | CSK29544_RS11890 | -
rxn03174_c0: 2-Amino-4-hydroxy-6-(erythro-1,2,3-trihydroxypropyl) dihydropteridine triphosphate hydrolase | 2,5-Diamino-6-(5'-triphosphoryl-3',4'-trihydroxy-2'-oxopentyl)- amino-4-oxopyrimidine → H2O + 7,8-Dihydroneopterin 3'-triphosphate | cytosol | 3.5.4.16 | CSK29544_RS11890 | -
rxn03167_c0: 2-Amino-4-hydroxy-6-(erythro-1,2,3-trihydroxypropyl) dihydropteridine triphosphate phosphohydrolase (alkaline optimum) | 3 H2O + 7,8-Dihydroneopterin 3'-triphosphate → 3 Phosphate + 3 H+ + Dihydroneopterin | cytosol | 3.1.3.1 | - | -
rxn02504_c0: 2-amino-4-hydroxy-6-(D-erythro-1,2,3-trihydroxypropyl)-7,8-dihydropteridine glycolaldehyde-lyase | Dihydroneopterin ⇌ Glycolaldehyde + 6-hydroxymethyl dihydropterin | cytosol | 4.1.2.25 | CSK29544_RS08040 | -
rxn02503_c0: ATP:2-amino-4-hydroxy-6-hydroxymethyl-7,8-dihydropteridine 6'-pyrophosphotransferase | ATP + 6-hydroxymethyl dihydropterin ⇌ AMP + H+ + 2-Amino-4-hydroxy-6-hydroxymethyl-7-8-dihydropteridinediphosphate | cytosol | 2.7.6.3 | CSK29544_RS00625 | -